EMBL GEMs Clostridium papyrosolvens DSM 2782: Xylan Metabolism
Organism: Clostridium papyrosolvens DSM 2782
6 reactions and 5 genes.
The model file names no subsystems; reactions are grouped by the subsystem or pathway that their identifiers have in BiGG, VMH, KEGG or MetaCyc, so a group may be only a fragment of its pathway.

- H2O + Xylan (4 backbone units, 1 glcur side chain) ⇌ D-Glucuronate + Xylotetraose in the cytosol. Alpha-glucuronidase, de-branching xylan, encoded by WP_051132006.1.
- 3 H2O + Xylotetraose ⇌ 4 D-Xylose in the cytosol. Exo-xylosidase, encoded by WP_004619304.1 or WP_004621239.1.
- 2 H2O + Xylotriose ⇌ 3 D-Xylose in the cytosol. Exo-xylosidase, encoded by WP_004619304.1 or WP_004621239.1.
- H2O + Xylobiose ⇌ 2 D-Xylose in the cytosol. Exo-xylosidase, encoded by WP_004619304.1 or WP_004621239.1.
- H2O + Xylan (12 backbone units, 3 glcur side chain) → Xylan (4 backbone units, 1 glcur side chain) + Xylan (8 backbone units, 2 glcur side chain) in the extracellular space. Xylanase (endo-acting) (extracellular), encoded by WP_004616570.1 or WP_004620579.1.
- H2O + Xylan (8 backbone units, 2 glcur side chain) → 2 Xylan (4 backbone units, 1 glcur side chain) in the extracellular space. Xylanase (endo-acting) (extracellular), encoded by WP_004616570.1 or WP_004620579.1.

Genes: WP_051132006.1, WP_004616570.1, WP_004620579.1, WP_004619304.1, WP_004621239.1